One subsystem of bin7.mdl (vicru93/Community-scale-metabolic-modelling-in-AD), a genome-scale metabolic model of an organism or community that the file does not name: 9 reactions and 17 genes.
The model file names no subsystems; reactions are grouped by the subsystem or pathway that their identifiers have in BiGG, VMH, KEGG or MetaCyc, so a group may be only a fragment of its pathway.

reaction | equation | compartment | EC | gene rule | PMID
Cadmium-translocating P-type ATPase | H2O [cytosol] + ATP [cytosol] + Cd2+ [cytosol] → ADP [cytosol] + Phosphate [cytosol] + H+ [cytosol] + Cd2+ [extracellular space] | several | 3.6.3.46, 3.6.3.3 | bin7.fa_assembly.RAST.CDS.583 and bin7.fa_assembly.RAST.CDS.515 and bin7.fa_assembly.RAST.CDS.701 and bin7.fa_assembly.RAST.CDS.1043 and bin7.fa_assembly.RAST.CDS.811 | -
phosphate-transporting ATPase | H2O [cytosol] + ATP [cytosol] + Phosphate [extracellular space] → ADP [cytosol] + 2 Phosphate [cytosol] + H+ [cytosol] | several | 7.3.2.1, 3.6.3.27 | bin7.fa_assembly.RAST.CDS.213_mRNA and bin7.fa_assembly.RAST.CDS.676_mRNA and bin7.fa_assembly.RAST.CDS.676 and bin7.fa_assembly.RAST.CDS.758 and bin7.fa_assembly.RAST.CDS.758_mRNA and bin7.fa_assembly.RAST.CDS.213 | -
ferrichrome transport via ABC system | H2O [cytosol] + ATP [cytosol] + Ferrichrome [extracellular space] → ADP [cytosol] + Phosphate [cytosol] + H+ [cytosol] + Ferrichrome [cytosol] | several | - | bin7.fa_assembly.RAST.CDS.249 and bin7.fa_assembly.RAST.CDS.367_mRNA and bin7.fa_assembly.RAST.CDS.367 and bin7.fa_assembly.RAST.CDS.249_mRNA | -
Copper-transporting ATPase | H2O [cytosol] + ATP [cytosol] + Cu2+ [cytosol] → ADP [cytosol] + Phosphate [cytosol] + Cu2+ [extracellular space] + H+ [cytosol] | several | 3.6.3.-, 3.6.3.4 | bin7.fa_assembly.RAST.CDS.583 and bin7.fa_assembly.RAST.CDS.515 and bin7.fa_assembly.RAST.CDS.701 and bin7.fa_assembly.RAST.CDS.1043 and bin7.fa_assembly.RAST.CDS.811 | -
Mercury (Hg+2) ABC transporter (periplasm) | H2O [cytosol] + ATP [cytosol] + Hg2+ [cytosol] → ADP [cytosol] + Phosphate [cytosol] + H+ [cytosol] + Hg2+ [extracellular space] | several | - | bin7.fa_assembly.RAST.CDS.583 and bin7.fa_assembly.RAST.CDS.515 and bin7.fa_assembly.RAST.CDS.701 and bin7.fa_assembly.RAST.CDS.1043 and bin7.fa_assembly.RAST.CDS.811 | -
Zn2+-exporting ATPase | H2O [cytosol] + ATP [cytosol] + Zn2+ [cytosol] ⇌ ADP [cytosol] + Phosphate [cytosol] + Zn2+ [extracellular space] + H+ [cytosol] | several | 3.6.3.5 | bin7.fa_assembly.RAST.CDS.251 and bin7.fa_assembly.RAST.CDS.251_mRNA | -
Ammonia transport via diffusion | NH3 [extracellular space] ⇌ NH3 [cytosol] | several | - | - | -
enterobactin Fe(III) binding (spontaneous) | Enterobactin + fe3 ⇌ Fe-enterochlin | extracellular space | - | - | -
Chloride/proton antiport | H+ [cytosol] + 2 Cl- [extracellular space] → H+ [extracellular space] + 2 Cl- [cytosol] | several | - | - | -

Genes: bin7.fa_assembly.RAST.CDS.583, bin7.fa_assembly.RAST.CDS.515, bin7.fa_assembly.RAST.CDS.701, bin7.fa_assembly.RAST.CDS.1043, bin7.fa_assembly.RAST.CDS.811, bin7.fa_assembly.RAST.CDS.213_mRNA, bin7.fa_assembly.RAST.CDS.676_mRNA, bin7.fa_assembly.RAST.CDS.676, bin7.fa_assembly.RAST.CDS.758, bin7.fa_assembly.RAST.CDS.758_mRNA, bin7.fa_assembly.RAST.CDS.213, bin7.fa_assembly.RAST.CDS.249, bin7.fa_assembly.RAST.CDS.367_mRNA, bin7.fa_assembly.RAST.CDS.367, bin7.fa_assembly.RAST.CDS.249_mRNA, bin7.fa_assembly.RAST.CDS.251, bin7.fa_assembly.RAST.CDS.251_mRNA

Subsystem: Inorganic Ion Transport and Metabolism